One subsystem of AGORA2 Eubacterium rectale ERR2230060, a genome-scale metabolic model of Eubacterium rectale ERR2230060, version 2.01: 43 reactions and 20 genes.

1. CDP-glycerol polyglycerophosphate glycerophosphotransferase
   N-Acetyl-beta-D-mannosaminyl-1,4-N-acetyl-D- glucosaminyldiphosphoundecaprenol + 45 CDPglycerol <=> 45 CMP + 45 proton + Prenol-45n teichoic acid  (cytosol)

2. D-alanine-polyphosphoribitol ligase
   45 D-alanine + 45 ATP + Prenol-45n teichoic acid => 45 AMP + 45 Water + 45 Diphosphate + Prenol-45n teichoic acid-alanine substituted  (cytosol)

3. Teichoic acid D-alanine substituted export
   Peptidoglycan polymer (n-1 subunits) + Prenol-45n teichoic acid-alanine substituted <=> glycerol teichoic acid (n=45), linked, D-ala substituted + Undecaprenyl phosphate  (cytosol)
   Genes: ERR2230060.contigs.RAST.CDS.3174 and ERR2230060.contigs.RAST.CDS.3173

4. UDP-N-acetylglucosamine:undecaprenylphosphate N-acetylglucosamine -1-phosphate transferase, EC 2.7.8.33
   UDP-N-acetyl-alpha-D-glucosamine(2-) + Undecaprenyl phosphate => UMP + Undecaprenyl diphospho N-acetyl-glucosamine  (cytosol)

5. Minor teichoic acid synthesis (n=30)
   Water + 30 UDP-N-acetyl-D-galactosamine(2-) + 30 UDPglucose <=> minor teichoic acid (acetylgalactosamine glucose phosphate, n=30) + 30 UDP + 30 UMP  (cytosol)

6. phospho-N-acetylmuramoyl-pentapeptide-transferase (gamma-glutamate), EC 2.7.8.13
   UDP-N-acetylmuramoyl-L-alanyl-gamma-D-glutamyl-L-lysyl-D-alanyl-D-alanine + Undecaprenyl phosphate => Undecaprenyl-diphospho-N-acetylmuramoyl-L-alanyl-gamma-D-glutamyl-L-lysyl-D-alanyl-D-alanine + UMP  (cytosol)
   Genes: ERR2230060.contigs.RAST.CDS.1630

7. UDP-N-acetylglucosamine-N-acetylmuramyl-(pentapeptide)pyrophosphoryl-undecaprenol N-acetylglucosamine transferase, EC 2.4.1.227
   Undecaprenyl-diphospho-N-acetylmuramoyl-L-alanyl-gamma-D-glutamyl-L-lysyl-D-alanyl-D-alanine + UDP-N-acetyl-alpha-D-glucosamine(2-) => proton + Undecaprenyl-diphospho-N-acetylmuramoyl-(N-acetylglucosamine)-L-alanyl-gamma-D-glutamyl-L-lysyl-D-alanyl-D-alanine + UDP  (cytosol)
   Genes: ERR2230060.contigs.RAST.CDS.1697

8. glutamine synthetase (uaaGgla), EC 6.3.1.2
   ATP + Ammonium + Undecaprenyl-diphospho-N-acetylmuramoyl-(N-acetylglucosamine)-L-alanyl-gamma-D-glutamyl-L-lysyl-D-alanyl-D-alanine => ADP + proton + hydrogenphosphate + Undecaprenyl-diphospho-N-acetylmuramoyl-(N-acetylglucosamine)-L-alanyl-D-isoglutaminyl-L-lysyl-D-alanyl-D-alanine  (cytosol)
   Genes: ERR2230060.contigs.RAST.CDS.3495

9. phospho-N-acetylmuramoyl-pentapeptide-transferase (meso-2,6-diaminopimelate), EC 2.7.8.13
   Undecaprenyl phosphate + UDP-N-acetylmuramoyl-L-alanyl-D-glutamyl-meso-2,6-diaminopimeloyl-D-alanyl-D-alanine => Undecaprenyl-diphospho-N-acetylmuramoyl-L-alanyl-D-glutamyl-meso-2,6-diaminopimeloyl-D-alanyl-D-alanine + UMP  (cytosol)
   Genes: ERR2230060.contigs.RAST.CDS.1630

10. UDP-N-acetylglucosamine-N-acetylmuramyl-(pentapeptide)pyrophosphoryl-undecaprenol N-acetylglucosamine transferase, EC 2.4.1.227
   UDP-N-acetyl-alpha-D-glucosamine(2-) + Undecaprenyl-diphospho-N-acetylmuramoyl-L-alanyl-D-glutamyl-meso-2,6-diaminopimeloyl-D-alanyl-D-alanine => proton + Undecaprenyl-diphospho-N-acetylmuramoyl-(N-acetylglucosamine)-L-ala-D-glu-meso-2,6-diaminopimeloyl-D-ala-D-ala + UDP  (cytosol)
   Genes: ERR2230060.contigs.RAST.CDS.1697

11. glutamine synthetase (uaagmda), EC 6.3.1.2
   ATP + Ammonium + Undecaprenyl-diphospho-N-acetylmuramoyl-(N-acetylglucosamine)-L-ala-D-glu-meso-2,6-diaminopimeloyl-D-ala-D-ala => ADP + proton + hydrogenphosphate + Undecaprenyl-diphospho-N-acetylmuramoyl-(N-acetylglucosamine)-L-alanyl-D-glutaminyl-meso-2,6-diaminopimeloyl-D-alanyl-D-alanine  (cytosol)
   Genes: ERR2230060.contigs.RAST.CDS.3495

12. Peptidoglycan subunit synthesis
   Peptidoglycan polymer (n-1 subunits) + proton + Undecaprenyl-diphospho-N-acetylmuramoyl-(N-acetylglucosamine)-L-ala-D-glu-meso-2,6-diaminopimeloyl-D-ala-D-ala => Peptidoglycan polymer (n subunits) + Carbon dioxide + Undecaprenyl diphosphate  (cytosol)
   Genes: ERR2230060.contigs.RAST.CDS.1969 or ERR2230060.contigs.RAST.CDS.845

13. undecaprenyl-diphosphatase, EC 3.6.1.27
   Water + Undecaprenyl diphosphate => proton + hydrogenphosphate + Undecaprenyl phosphate  (cytosol)
   Genes: ERR2230060.contigs.RAST.CDS.3319

14. Teichoic acid glucose substituted export
   Peptidoglycan polymer (n-1 subunits) + Prenol-45n teichoic acid-glucose substituted <=> glycerol teichoic acid (n=45), linked, glucose substituted + Undecaprenyl phosphate  (cytosol)
   Genes: ERR2230060.contigs.RAST.CDS.3174 and ERR2230060.contigs.RAST.CDS.3173

15. Teichoic acid unsubstituted export
   Peptidoglycan polymer (n-1 subunits) + Prenol-45n teichoic acid <=> glycerol teichoic acid (n=45), linked, unsubstituted + Undecaprenyl phosphate  (cytosol)
   Genes: ERR2230060.contigs.RAST.CDS.3174 and ERR2230060.contigs.RAST.CDS.3173

16. Polyglycerol-phosphate alpha-glucosyltransferase
   Prenol-45n teichoic acid + 45 UDPglucose <=> 45 proton + Prenol-45n teichoic acid-glucose substituted + 45 UDP  (cytosol)

17. glucosamine-1-phosphate N-acetyltransferase, EC 2.3.1.157
   Acetyl-CoA + D-Glucosamine 1-phosphate => N-Acetyl-D-glucosamine 1-phosphate + Coenzyme A + proton  (cytosol)
   Genes: ERR2230060.contigs.RAST.CDS.2481 and unknown gene

18. glutamine synthetase (uaaAgld), EC 6.3.1.2
   ATP + Ammonium + Undecaprenyl-diphospho-N-acetylmuramoyl-(N-acetylglucosamine)-L-alanyl-D-glutamyl-L-lysyl-D-alanyl-D-alanine => ADP + proton + hydrogenphosphate + Undecaprenyl-diphospho-N-acetylmuramoyl-(N-acetylglucosamine)-L-alanyl-D-glutaminyl-L-lysyl-D-alanyl-D-alanine  (cytosol)
   Genes: ERR2230060.contigs.RAST.CDS.3495

19. Hexadecanoyl(palmitoyl)-glycerol-3-phosphate O-acyltransferase
   Glycerol 3-phosphate + fa6coa,Iso-C16:0 CoA Isohexadecanoyl-CoA <=> 1-hexadecanoyl-sn-glycerol 3-phosphate + Coenzyme A  (cytosol)
   Genes: (ERR2230060.contigs.RAST.CDS.1855 or ERR2230060.contigs.RAST.CDS.2583) and ERR2230060.contigs.RAST.CDS.1112

20. isoheptadecanoyl-UDP-glucosyltransferase (monoglucosyl)
   1,2-Diisoheptadecanoyl-sn-glycerol + UDPglucose <=> proton + Monoglucosyl-1,2 diisoheptadecanoylglycerol + UDP  (cytosol)
   Genes: ERR2230060.contigs.RAST.CDS.2582

21. isoheptadecanoyl-UDP-glucosyltransferase (diglucosyl)
   Monoglucosyl-1,2 diisoheptadecanoylglycerol + UDPglucose <=> Diglucosyl-1,2 diisoheptadecanoylglycerol + proton + UDP  (cytosol)
   Genes: ERR2230060.contigs.RAST.CDS.2582

22. isopentadecanoyl-UDP-glucosyltransferase (monoglucosyl)
   1,2-Diisopentadecanoyl-sn-glycerol + UDPglucose <=> proton + Monoglucosyl-1,2 diisopentadecanoylglycerol + UDP  (cytosol)
   Genes: ERR2230060.contigs.RAST.CDS.2582

23. isopentadecanoyl-UDP-glucosyltransferase (diglucosyl)
   Monoglucosyl-1,2 diisopentadecanoylglycerol + UDPglucose <=> Diglucosyl-1,2 diisopentadecanoylglycerol + proton + UDP  (cytosol)
   Genes: ERR2230060.contigs.RAST.CDS.2582

24. isotetradecanoyl-UDP-glucosyltransferase (monoglucosyl)
   1,2-Diisotetradecanoyl-sn-glycerol + UDPglucose <=> proton + Monoglucosyl-1,2 diisotetradecanoylglycerol + UDP  (cytosol)
   Genes: ERR2230060.contigs.RAST.CDS.2582

25. isotetradecanoyl-UDP-glucosyltransferase (diglucosyl)
   Monoglucosyl-1,2 diisotetradecanoylglycerol + UDPglucose <=> Diglucosyl-1,2 diisotetradecanoylglycerol + proton + UDP  (cytosol)
   Genes: ERR2230060.contigs.RAST.CDS.2582

26. isohexadecanoyl-UDP-glucosyltransferase (monoglucosyl)
   1,2-Diisohexadecanoyl-sn-glycerol + UDPglucose <=> proton + Monoglucosyl-1,2 diisohexadecanoylglycerol + UDP  (cytosol)
   Genes: ERR2230060.contigs.RAST.CDS.2582

27. isohexadecanoyl-UDP-glucosyltransferase (diglucosyl)
   Monoglucosyl-1,2 diisohexadecanoylglycerol + UDPglucose <=> Diglucosyl-1,2 diisohexadecanoylglycerol + proton + UDP  (cytosol)
   Genes: ERR2230060.contigs.RAST.CDS.2582

28. Myristoyl-UDP-glucosyltransferase monoglucosyl
   1,2-Diacyl-sn-glycerol (ditetradecanoyl, n-C14:0) + UDPglucose <=> proton + Monoglucosyl-1,2 dimyristoylglycerol + UDP  (cytosol)
   Genes: ERR2230060.contigs.RAST.CDS.2582

29. Myristoyl-UDP-glucosyltransferase diglucosyl
   Monoglucosyl-1,2 dimyristoylglycerol + UDPglucose <=> Diglucosyl-1,2 dimyristoylglycerol + proton + UDP  (cytosol)
   Genes: ERR2230060.contigs.RAST.CDS.2582

30. phosphoglucosamine mutase, EC 5.4.2.10
   D-Glucosamine 1-phosphate <=> D-Glucosamine 6-phosphate  (cytosol)
   Genes: ERR2230060.contigs.RAST.CDS.3155

31. Palmitoyl-UDP-glucosyltransferase monoglucosyl
   1,2-Diacyl-sn-glycerol (dihexadecanoyl, n-C16:0) + UDPglucose <=> proton + Monoglucosyl-1,2 dipalmitoylglycerol + UDP  (cytosol)
   Genes: ERR2230060.contigs.RAST.CDS.2582

32. Palmitoyl-UDP-glucosyltransferase diglucosyl
   Monoglucosyl-1,2 dipalmitoylglycerol + UDPglucose <=> Diglucosyl-1,2 dipalmitoylglycerol + proton + UDP  (cytosol)
   Genes: ERR2230060.contigs.RAST.CDS.2582

33. Stearoyl-glycerol-3-phosphate O-acyltransferase
   Glycerol 3-phosphate + Stearoyl-CoA (n-C18:0CoA) => 1-octadecanoyl-sn-glycerol 3-phosphate + Coenzyme A  (cytosol)
   Genes: ERR2230060.contigs.RAST.CDS.1112 and (ERR2230060.contigs.RAST.CDS.1855 or ERR2230060.contigs.RAST.CDS.2583)

34. Stearoyl-UDP-glucosyltransferase monoglucosyl
   1,2-Diacyl-sn-glycerol (dioctadecanoyl, n-C18:0) + UDPglucose => proton + Monoglucosyl-1,2 distearoylglycerol + UDP  (cytosol)
   Genes: ERR2230060.contigs.RAST.CDS.2582

35. Stearoyl-UDP-glucosyltransferase diglucosyl
   Monoglucosyl-1,2 distearoylglycerol + UDPglucose => Diglucosyl-1,2 distearoylglycerol + proton + UDP  (cytosol)
   Genes: ERR2230060.contigs.RAST.CDS.2582

36. Tetradecanoyl-CoA(myristoyl)-glycerol-3-phosphate O-acyltransferase
   Glycerol 3-phosphate + Tetradecanoyl-CoA (n-C14:0CoA) <=> 1-tetradecanoyl-sn-glycerol 3-phosphate + Coenzyme A  (cytosol)
   Genes: ERR2230060.contigs.RAST.CDS.1112 and (ERR2230060.contigs.RAST.CDS.2583 or ERR2230060.contigs.RAST.CDS.1855)

37. DTDP-4-Dehydrorhamnose 3, 5-Epimerase, EC 5.1.3.13
   dTDP-4-dehydro-6-deoxy-alpha-D-glucose(2-) => dTDP-4-dehydro-6-deoxy-L-mannose(2-)  (cytosol)
   Genes: ERR2230060.contigs.RAST.CDS.3169

38. UDP-N-acetylenolpyruvoylglucosamine reductase, EC 1.1.1.158
   proton + Nicotinamide adenine dinucleotide phosphate - reduced + UDP-N-acetyl-3-O-(1-carboxyvinyl)-D-glucosamine => Nicotinamide adenine dinucleotide phosphate + UDP-N-acetylmuramate  (cytosol)
   Genes: ERR2230060.contigs.RAST.CDS.1962

39. UDP-N-acetylmuramoyl-L-alanine synthetase, EC 6.3.2.8
   L-alanine + ATP + UDP-N-acetylmuramate => ADP + proton + hydrogenphosphate + UDP-N-acetylmuramoyl-L-alanine  (cytosol)
   Genes: ERR2230060.contigs.RAST.CDS.1437

40. UDP-N-acetylmuramoyl-L-alanyl-D-glutamate synthetase, EC 6.3.2.9
   ATP + D-Glutamate + UDP-N-acetylmuramoyl-L-alanine => ADP + proton + hydrogenphosphate + UDP-N-acetylmuramoyl-L-alanyl-D-glutamate  (cytosol)
   Genes: ERR2230060.contigs.RAST.CDS.1819

41. UDP-N-acetylmuramoyl-L-alanyl-D-glutamyl-meso-2,6-diaminopimelate synthetase, EC 6.3.2.13
   meso-2,6-Diaminoheptanedioate + ATP + UDP-N-acetylmuramoyl-L-alanyl-D-glutamate => ADP + proton + hydrogenphosphate + UDP-N-acetylmuramoyl-L-alanyl-D-gamma-glutamyl-meso-2,6-diaminopimelate  (cytosol)
   Genes: ERR2230060.contigs.RAST.CDS.1132

42. UDP-N-acetylmuramoyl-L-alanyl-D-glutamyl-meso-2,6-diaminopimeloyl-D-alanyl-D-alanine synthetase, EC 6.3.2.15
   D-Alanyl-D-alanine + ATP + UDP-N-acetylmuramoyl-L-alanyl-D-gamma-glutamyl-meso-2,6-diaminopimelate => ADP + proton + hydrogenphosphate + UDP-N-acetylmuramoyl-L-alanyl-D-glutamyl-meso-2,6-diaminopimeloyl-D-alanyl-D-alanine  (cytosol)

43. Undecaprenyl diphosphate synthase, EC 2.5.1.31
   Farnesyl diphosphate + 8 Isopentenyl diphosphate => 8 Diphosphate + Undecaprenyl diphosphate  (cytosol)
   Genes: ERR2230060.contigs.RAST.CDS.3239

Subsystem: Cell wall biosynthesis